Valine, leucine and isoleucine degradation in Helicobacter pylori oki128
Subsystem of 1382922.3 (emmamglass/PATHGENN), a genome-scale metabolic model of Helicobacter pylori oki128. It holds 7 reactions and 2 genes.
The model file names no subsystems; reactions are grouped by the subsystem or pathway that their identifiers have in BiGG, VMH, KEGG or MetaCyc, so a group may be only a fragment of its pathway.
Gene identifiers with a prefix, such as hpyd:HPOKI128_06650, appear to be sequence matches in KEGG and can belong to other species.

- L-Valine + 2-Oxoglutarate <=> 3-Methyl-2-oxobutanoate + L-Glutamate in the cytosol. Valine Transaminase (EC 2.6.1.42, 2.6.1.6), encoded by hpyd:HPOKI128_06650.
- L-Isoleucine + 2-Oxoglutarate <=> 3MOP + L-Glutamate in the cytosol. Isoleucine Transaminase (EC 2.6.1.42), encoded by hpyd:HPOKI128_06650.
- L-Leucine + 2-Oxoglutarate <=> 4MOP + L-Glutamate in the cytosol. BRANCHED-CHAINAMINOTRANSFERLEU-RXN (EC 2.6.1.42, 2.6.1.6, 2.6.1.67), encoded by hpyd:HPOKI128_06650.
- TPP + H+ + 4MOP <=> 3-Methyl-1-hydroxybutyl-TPP + CO2 in the cytosol. 3-methyl-2-oxobutanoate dehydrogenase, 4-Methyl-2-oxopentanoate transforming (EC 1.2.4.4), encoded by vbs:EGM51_15505.
- TPP + H+ + 3MOP <=> 2-Methyl-1-hydroxybutyl-TPP + CO2 in the cytosol. 3-methyl-2-oxobutanoate dehydrogenase, 3-Methyl-2-oxopentanoate transforming (EC 1.2.4.4), encoded by vbs:EGM51_15505.
- TPP + H+ + 3-Methyl-2-oxobutanoate <=> CO2 + 2-Methyl-1-hydroxypropyl-TPP in the cytosol. 3-methyl-2-oxobutanoate dehydrogenase (EC 1.2.4.4), encoded by vbs:EGM51_15505.
- 2-Methyl-1-hydroxypropyl-TPP + Lipoamide <=> TPP + S-(2-Methylpropionyl)-dihydrolipoamide in the cytosol. 3-methyl-2-oxobutanoate dehydrogenase, 2-Methyl-1-hydroxypropyl-ThPP transforming (EC 1.2.4.4), encoded by vbs:EGM51_15505.